Glycerophospholipid metabolism in Staphylococcus aureus M0460 (part 2 of 2)
Subsystem of AGORA2 Staphylococcus aureus M0460, a genome-scale metabolic model of Staphylococcus aureus M0460, version 2.01. It holds 160 reactions and 22 genes.

82. isotetradecanoyl-CDPdiacylglycerolsn-glycerol-3-phosphate 3-phosphatidyltransferase (PGSAI14), EC 2.7.8.5
   CDP-1,2-diisotetradecanoylglycerol (12-methyl-tridecanoyl, iso-C14) + Glycerol 3-phosphate → CMP + H+ + Phosphatidylglycerophosphate (12-methyltridecanoyl, iso-C14)  (cytosol)
   Genes: B965_RS07665

83. isopentadecanoyl-glycerol-3-phosphate O-acyltransferase (G3PATI15), EC 2.3.1.15
   Glycerol 3-phosphate + H+ + fa3coa,Iso-C15:0 CoA Isopentadecanoyl-CoA → 1-isopentadecanoyl-sn-glycerol 3-phosphate (13-methyl-tetradecanoyl, iso-C15) + CoA  (cytosol)
   Genes: B965_RS08015 and B965_RS07390

84. isopentadecanoyl-1-acylglycerol-3-phosphate O-acyltransferase (ACOAAGPATI15), EC 2.3.1.51
   1-isopentadecanoyl-sn-glycerol 3-phosphate (13-methyl-tetradecanoyl, iso-C15) + fa3coa,Iso-C15:0 CoA Isopentadecanoyl-CoA → CoA + H+ + 1,2-diisopentadecanoyl-sn-glycerol 3-phosphate (13-methyl-tetradecanoyl, iso-C15)  (cytosol)
   Genes: B965_RS09825

85. isopentadecanoyl-phosphatidate cytidylyltransferase (DASYNI15), EC 2.7.7.41
   CTP + H+ + 1,2-diisopentadecanoyl-sn-glycerol 3-phosphate (13-methyl-tetradecanoyl, iso-C15) → CDP-1,2-diisopentadecanoylglycerol (13-methyl-tetradecanoyl, iso-C15) + Diphosphate  (cytosol)
   Genes: B965_RS07555

86. isopentadecanoyl-CDPdiacylglycerolsn-glycerol-3-phosphate 3-phosphatidyltransferase (PGSAI15), EC 2.7.8.5
   CDP-1,2-diisopentadecanoylglycerol (13-methyl-tetradecanoyl, iso-C15) + Glycerol 3-phosphate → CMP + H+ + Phosphatidylglycerophosphate (13-methyltetradecanoyl, iso-C15)  (cytosol)
   Genes: B965_RS07665

87. isohexadecanoyl-glycerol-3-phosphate O-acyltransferase (G3PATI16), EC 2.3.1.15
   Glycerol 3-phosphate + H+ + fa6coa,Iso-C16:0 CoA Isohexadecanoyl-CoA → 1-isohexadecanoyl-sn-glycerol 3-phosphate (14-methyl-pentadecanoyl, iso-C16) + CoA  (cytosol)
   Genes: B965_RS07390 and B965_RS08015

88. isohexadecanoyl-1-acylglycerol-3-phosphate O-acyltransferase (ACOAAGPATI16), EC 2.3.1.51
   1-isohexadecanoyl-sn-glycerol 3-phosphate (14-methyl-pentadecanoyl, iso-C16) + fa6coa,Iso-C16:0 CoA Isohexadecanoyl-CoA → CoA + H+ + 1,2-diisohexadecanoyl-sn-glycerol 3-phosphate (14-methyl-pentadecanoyl, iso-C16)  (cytosol)
   Genes: B965_RS09825

89. isohexadecanoyl-phosphatidate cytidylyltransferase (DASYNI16), EC 2.7.7.41
   CTP + H+ + 1,2-diisohexadecanoyl-sn-glycerol 3-phosphate (14-methyl-pentadecanoyl, iso-C16) → CDP-1,2-diisohexadecanoylglycerol (14-methyl-pentadecanoyl, iso-C16) + Diphosphate  (cytosol)
   Genes: B965_RS07555

90. isohexadecanoyl-CDPdiacylglycerolsn-glycerol-3-phosphate 3-phosphatidyltransferase (PGSAI16), EC 2.7.8.5
   CDP-1,2-diisohexadecanoylglycerol (14-methyl-pentadecanoyl, iso-C16) + Glycerol 3-phosphate → CMP + H+ + Phosphatidylglycerophosphate (14-methylpentadecanoyl, iso-C16)  (cytosol)
   Genes: B965_RS07665

91. isoheptadecanoyl-glycerol-3-phosphate O-acyltransferase (G3PATI17), EC 2.3.1.15
   Glycerol 3-phosphate + fa11coa, Iso-C17:0 CoA Isoheptadecanoyl-CoA → 1-isoheptadecanoyl-sn-glycerol 3-phosphate (15-methyl-hexadecanoyl, iso-C17) + CoA  (cytosol)
   Genes: B965_RS07390 and B965_RS08015

92. isoheptadecanoyl-1-acylglycerol-3-phosphate O-acyltransferase (ACOAAGPATI17), EC 2.3.1.51
   1-isoheptadecanoyl-sn-glycerol 3-phosphate (15-methyl-hexadecanoyl, iso-C17) + fa11coa, Iso-C17:0 CoA Isoheptadecanoyl-CoA → CoA + 1,2-diisoheptadecanoyl-sn-glycerol 3-phosphate (15-methyl-hexadecanoyl, iso-C17)  (cytosol)
   Genes: B965_RS09825

93. isoheptadecanoyl-phosphatidate cytidylyltransferase (DASYNI17), EC 2.7.7.41
   CTP + H+ + 1,2-diisoheptadecanoyl-sn-glycerol 3-phosphate (15-methyl-hexadecanoyl, iso-C17) → CDP-1,2-diisoheptadecanoylglycerol (15-methyl-hexadecanoyl, iso-C17) + Diphosphate  (cytosol)
   Genes: B965_RS07555

94. isoheptadecanoyl-CDPdiacylglycerolsn-glycerol-3-phosphate 3-phosphatidyltransferase (PGSAI17), EC 2.7.8.5
   CDP-1,2-diisoheptadecanoylglycerol (15-methyl-hexadecanoyl, iso-C17) + Glycerol 3-phosphate → CMP + H+ + Phosphatidylglycerophosphate (15-methyl-hexadecanoyl, iso-C17)  (cytosol)
   Genes: B965_RS07665

95. isoheptadecanoyl-Phosphatidylglycerophosphate phosphohydrolase (PGPPI17), EC 3.1.3.27
   H2O + Phosphatidylglycerophosphate (15-methyl-hexadecanoyl, iso-C17) → Phosphatidylglycerol (15-methyl-hexadecanoyl, iso-C17) + phosphate  (cytosol)

96. isoheptadecanoyl-CDPdiacylglycerol-serine O-phosphatidyltransferase (PSSAI17), EC 2.7.8.8
   CDP-1,2-diisoheptadecanoylglycerol (15-methyl-hexadecanoyl, iso-C17) + L-serine → CMP + H+ + Phosphatidylserine (15-methyl-hexadecanoyl, iso-C17)  (cytosol)

97. isoheptadecanoyl-phosphatidylserine decarboxylase (PSDI17), EC 4.1.1.65
   H+ + Phosphatidylserine (15-methyl-hexadecanoyl, iso-C17) → CO2 + Phosphatidylethanolamine (15-methyl-hexadecanoyl, iso-C17)  (cytosol)

98. isoheptadecanoyl-phosphatidic acid phosphatase (PAI17P), EC 3.1.3.4
   H2O + 1,2-diisoheptadecanoyl-sn-glycerol 3-phosphate (15-methyl-hexadecanoyl, iso-C17) → 1,2-Diisoheptadecanoyl-sn-glycerol + phosphate  (cytosol)

99. isoheptadecanoyl-Diacylglycerol kinase (IHDGK), EC 2.7.1.107
   1,2-Diisoheptadecanoyl-sn-glycerol + ATP → ADP + H+ + 1,2-diisoheptadecanoyl-sn-glycerol 3-phosphate (15-methyl-hexadecanoyl, iso-C17)  (cytosol)
   Genes: B965_RS09060

100. glycerol-3-phosphate cytidylyltransferase (G3PCT), EC 2.7.7.39
   CTP + Glycerol 3-phosphate + H+ → CDPglycerol + Diphosphate  (cytosol)
   Genes: B965_RS04700

101. Glycerol-3-Phosphate Dehydrogenase (NAD) (G3PD1), EC 1.1.1.94
   Glycerol 3-phosphate + NAD+ ⇌ Dihydroxyacetone phosphate + H+ + NADH  (cytosol)
   Genes: B965_RS08595

102. Alkaline Phosphatase (ALKP), EC 3.1.3.1
   Dihydroxyacetone phosphate + H2O → glycerone + phosphate  (cytosol)
   Genes: B965_RS14670

103. glycerol-3-phosphate dehydrogenase (NADP) (G3PD2), EC 1.1.1.94
   Glycerol 3-phosphate + NADP+ → Dihydroxyacetone phosphate + H+ + NADPH  (cytosol)
   Genes: B965_RS08595

104. glycerol-3-phosphate dehydrogenase (ubiquinone-8) (G3PD5), EC 1.1.99.5
   Glycerol 3-phosphate + Ubiquinone-8 → Dihydroxyacetone phosphate + Ubiquinol-8  (cytosol)
   Genes: B965_RS07750

105. glycerol-3-phosphate dehydrogenase (menaquinone-8) (G3PD6), EC 1.1.99.5
   Glycerol 3-phosphate + Menaquinone 8 → Dihydroxyacetone phosphate + Menaquinol 8  (cytosol)
   Genes: B965_RS07750

106. glycerol-3-phosphate dehydrogenase (demethylmenaquinone-8) (G3PD7), EC 1.1.99.5
   2-Demethylmenaquinone 8 + Glycerol 3-phosphate → 2-Demethylmenaquinol 8 + Dihydroxyacetone phosphate  (cytosol)
   Genes: B965_RS07750

107. glycerol 3 phosphate dehydrogenase FAD irreversible (G3PD8i)
   FAD + Glycerol 3-phosphate → Dihydroxyacetone phosphate + FADH2  (cytosol)
   Genes: B965_RS07750

108. Phosphatidylserine syntase (n-C18:0) (PSSA180), EC 2.7.8.8
   CDP-1,2-dioctadecanoylglycerol + L-serine → CMP + H+ + phosphatidylserine (dioctadecanoyl, n-C18:0)  (cytosol)

109. Phosphatidylserine decarboxylase (n-C18:0) (PSD180), EC 4.1.1.65
   H+ + phosphatidylserine (dioctadecanoyl, n-C18:0) → CO2 + phosphatidylethanolamine (dioctadecanoyl, n-C18:0)  (cytosol)

110. anteisopentadecanoyl-UDP-glucosyltransferase (monoglucosyl) (AIPDUDPMG)
   1,2-Dianteisopentadecanoyl-sn-glycerol + UDPglucose ⇌ H+ + Monoglucosyl-1,2 dianteisopentadecanoylglycerol + UDP  (cytosol)
   Genes: B965_RS06335

111. anteisopentadecanoyl-UDP-glucosyltransferase (diglucosyl) (AIPDUDPG)
   Monoglucosyl-1,2 dianteisopentadecanoylglycerol + UDPglucose ⇌ Diglucosyl-1,2 dianteisopentadecanoylglycerol + H+ + UDP  (cytosol)
   Genes: B965_RS06335

112. 6-carboxyhexanoate-CoA ligase (CHCOAL), EC 6.2.1.14
   ATP + CoA + Pimelate → AMP + Pimeloyl-CoA + Diphosphate  (cytosol)

113. diacylglycerol kinase (n-C12:0) (DAGK120), EC 2.7.1.107
   1,2-Diacyl-sn-glycerol (didodecanoyl, n-C12:0) + ATP → ADP + H+ + 1,2-didodecanoyl-sn-glycerol 3-phosphate  (cytosol)
   Genes: B965_RS09060

114. diacylglycerol kinase (n-C14:0) (DAGK140), EC 2.7.1.107
   1,2-Diacyl-sn-glycerol (ditetradecanoyl, n-C14:0) + ATP → ADP + H+ + 1,2-ditetradecanoyl-sn-glycerol 3-phosphate  (cytosol)
   Genes: B965_RS09060

115. diacylglycerol kinase (n-C14:1) (DAGK141), EC 2.7.1.107
   1,2-Diacyl-sn-glycerol (ditetradec-7-enoyl, n-C14:1) + ATP → ADP + H+ + 1,2-ditetradec-7-enoyl-sn-glycerol 3-phosphate  (cytosol)
   Genes: B965_RS09060

116. diacylglycerol kinase (n-C16:0) (DAGK160), EC 2.7.1.107
   1,2-Diacyl-sn-glycerol (dihexadecanoyl, n-C16:0) + ATP → ADP + H+ + 1,2-dihexadecanoyl-sn-glycerol 3-phosphate  (cytosol)
   Genes: B965_RS09060

117. diacylglycerol kinase (n-C16:1) (DAGK161), EC 2.7.1.107
   1,2-Diacyl-sn-glycerol (dihexadec-9-enoyl, n-C16:1) + ATP → ADP + H+ + 1,2-dihexadec-9-enoyl-sn-glycerol 3-phosphate  (cytosol)
   Genes: B965_RS09060

118. diacylglycerol kinase (n-C18:1) (DAGK181), EC 2.7.1.107
   1,2-Diacyl-sn-glycerol (dioctadec-11-enoyl, n-C18:1) + ATP → ADP + H+ + 1,2-dioctadec-11-enoyl-sn-glycerol 3-phosphate  (cytosol)
   Genes: B965_RS09060

119. Glycerophosphodiester Phosphodiesterase (Glycerophosphocholine) (GPDDA1), EC 3.1.4.2, 3.1.4.46
   sn-Glycero-3-phosphocholine + H2O → Choline + Glycerol 3-phosphate + H+  (cytosol)
   Genes: (B965_RS06840 or B965_RS15275) or (B965_RS16180 or B965_RS06055 or B965_RS09795)

120. anteisopentadecanoyl-Diacylglycerol kinase (IAPDGK), EC 2.7.1.107
   1,2-Dianteisopentadecanoyl-sn-glycerol + ATP → ADP + H+ + 1,2-dianteisopentadecanoyl-sn-glycerol 3-phosphate (12-methyl-tetradecanoyl, anteiso-C15)  (cytosol)
   Genes: B965_RS09060

121. isohexadecanoyl-Diacylglycerol kinase (IHXDGK), EC 2.7.1.107
   1,2-Diisohexadecanoyl-sn-glycerol + ATP → ADP + H+ + 1,2-diisohexadecanoyl-sn-glycerol 3-phosphate (14-methyl-pentadecanoyl, iso-C16)  (cytosol)
   Genes: B965_RS09060

122. isopentadecanoyl-Diacylglycerol kinase (IPDGK), EC 2.7.1.107
   1,2-Diisopentadecanoyl-sn-glycerol + ATP → ADP + H+ + 1,2-diisopentadecanoyl-sn-glycerol 3-phosphate (13-methyl-tetradecanoyl, iso-C15)  (cytosol)
   Genes: B965_RS09060

123. isotetradecanoyl-Diacylglycerol kinase (ITDGK), EC 2.7.1.107
   1,2-Diisotetradecanoyl-sn-glycerol + ATP → ADP + H+ + 1,2-diisotetradecanoyl-sn-glycerol 3-phosphate (12-methyl-tridecanoyl, iso-C14)  (cytosol)
   Genes: B965_RS09060

124. Lysophospholipase L1 (2-acylglycerophosphoethanolamine, n-C12:0) (LPLIPAL1E120), EC 3.1.1.5
   1-Acyl-sn-glycero-3-phosphoethanolamine (n-C12:0) + H2O → laurate + sn-Glycero-3-phosphoethanolamine + H+  (cytosol)
   Genes: B965_RS07755 or B965_RS10005

125. Glycerophosphodiester phosphodiesterase (Glycerophosphoethanolamine) (GPDDA2), EC 3.1.4.46
   sn-Glycero-3-phosphoethanolamine + H2O → Ethanolamine + Glycerol 3-phosphate + H+  (cytosol)
   Genes: (B965_RS06840 or B965_RS15275) or (B965_RS16180 or B965_RS09795 or B965_RS06055)

126. Lysophospholipase L1 (2-acylglycerophosphoethanolamine, n-C14:0) (LPLIPAL1E140), EC 3.1.1.5
   1-Acyl-sn-glycero-3-phosphoethanolamine (n-C14:0) + H2O → sn-Glycero-3-phosphoethanolamine + H+ + tetradecanoate (n-C14:0)  (cytosol)
   Genes: B965_RS07755 or B965_RS10005

127. Lysophospholipase L1 (2-acylglycerophosphoethanolamine, n-C14:1) (LPLIPAL1E141), EC 3.1.1.5
   1-Acyl-sn-glycero-3-phosphoethanolamine (n-C14:1) + H2O → sn-Glycero-3-phosphoethanolamine + H+ + tetradecenoate (n-C14:1)  (cytosol)
   Genes: B965_RS07755 or B965_RS10005

128. Lysophospholipase L1 (2-acylglycerophosphoethanolamine, n-C16:0) (LPLIPAL1E160), EC 3.1.1.5
   1-Acyl-sn-glycero-3-phosphoethanolamine (n-C16:0) + H2O → sn-Glycero-3-phosphoethanolamine + H+ + Hexadecanoate (n-C16:0)  (cytosol)
   Genes: B965_RS07755 or B965_RS10005

129. Lysophospholipase L1 (2-acylglycerophosphoethanolamine, n-C16:1) (LPLIPAL1E161), EC 3.1.1.5
   1-Acyl-sn-glycero-3-phosphoethanolamine (n-C16:1) + H2O → sn-Glycero-3-phosphoethanolamine + H+ + Hexadecenoate (n-C16:1)  (cytosol)
   Genes: B965_RS07755 or B965_RS10005

130. Lysophospholipase L1 (2-acylglycerophosphoethanolamine, n-C18:0) (LPLIPAL1E180), EC 3.1.1.5
   1-Acyl-sn-glycero-3-phosphoethanolamine (n-C18:0) + H2O → sn-Glycero-3-phosphoethanolamine + H+ + octadecanoate (n-C18:0)  (cytosol)
   Genes: B965_RS07755 or B965_RS10005

131. Lysophospholipase L1 (2-acylglycerophosphoethanolamine, n-C18:1) (LPLIPAL1E181), EC 3.1.1.5
   1-Acyl-sn-glycero-3-phosphoethanolamine (n-C18:1) + H2O → sn-Glycero-3-phosphoethanolamine + H+ + octadecenoate (n-C18:1)  (cytosol)
   Genes: B965_RS07755 or B965_RS10005

132. Lysophospholipase L1 (2-acylglycerophosphoglycerol, n-C12:0) (LPLIPAL1G120), EC 3.1.1.5
   1-Acyl-sn-glycero-3-phosphoglycerol (n-C12:0) + H2O → laurate + Glycerophosphoglycerol + H+  (cytosol)
   Genes: B965_RS07755 or B965_RS10005

133. Glycerophosphodiester phosphodiesterase (Glycerophosphoglycerol) (GPDDA4), EC 3.1.4.46
   Glycerophosphoglycerol + H2O → Glycerol 3-phosphate + Glycerol + H+  (cytosol)
   Genes: (B965_RS06840 or B965_RS15275) or (B965_RS09795 or B965_RS06055 or B965_RS16180)

134. Lysophospholipase L1 (2-acylglycerophosphoglycerol, n-C14:0) (LPLIPAL1G140), EC 3.1.1.5
   1-Acyl-sn-glycero-3-phosphoglycerol (n-C14:0) + H2O → Glycerophosphoglycerol + H+ + tetradecanoate (n-C14:0)  (cytosol)
   Genes: B965_RS07755 or B965_RS10005

135. Lysophospholipase L1 (2-acylglycerophosphoglycerol, n-C14:1) (LPLIPAL1G141), EC 3.1.1.5
   1-Acyl-sn-glycero-3-phosphoglycerol (n-C14:1) + H2O → Glycerophosphoglycerol + H+ + tetradecenoate (n-C14:1)  (cytosol)
   Genes: B965_RS07755 or B965_RS10005

136. Lysophospholipase L1 (2-acylglycerophosphoglycerol, n-C16:0) (LPLIPAL1G160), EC 3.1.1.5
   1-Acyl-sn-glycero-3-phosphoglycerol (n-C16:0) + H2O → Glycerophosphoglycerol + H+ + Hexadecanoate (n-C16:0)  (cytosol)
   Genes: B965_RS10005 or B965_RS07755

137. Lysophospholipase L1 (2-acylglycerophosphoglycerol, n-C16:1) (LPLIPAL1G161), EC 3.1.1.5
   1-Acyl-sn-glycero-3-phosphoglycerol (n-C16:1) + H2O → Glycerophosphoglycerol + H+ + Hexadecenoate (n-C16:1)  (cytosol)
   Genes: B965_RS10005 or B965_RS07755

138. Lysophospholipase L1 (2-acylglycerophosphoglycerol, n-C18:0) (LPLIPAL1G180), EC 3.1.1.5
   1-Acyl-sn-glycero-3-phosphoglycerol (n-C18:0) + H2O → Glycerophosphoglycerol + H+ + octadecanoate (n-C18:0)  (cytosol)
   Genes: B965_RS10005 or B965_RS07755

139. Lysophospholipase L1 (2-acylglycerophosphoglycerol, n-C18:1) (LPLIPAL1G181), EC 3.1.1.5
   1-Acyl-sn-glycero-3-phosphoglycerol (n-C18:1) + H2O → Glycerophosphoglycerol + H+ + octadecenoate (n-C18:1)  (cytosol)
   Genes: B965_RS07755 or B965_RS10005

140. Lysophospholipase L2 (2-acylglycerophosphotidate, n-C12:0) (LPLIPAL2A120), EC 3.1.1.5
   2-dodecanoyl-sn-glycerol 3-phosphate + H2O → laurate + Glycerol 3-phosphate + 2 H+  (cytosol)
   Genes: B965_RS07755 or B965_RS10005

141. Lysophospholipase L2 (2-acylglycerophosphotidate, n-C14:0) (LPLIPAL2A140), EC 3.1.1.5
   2-tetradecanoyl-sn-glycerol 3-phosphate + H2O → Glycerol 3-phosphate + 2 H+ + tetradecanoate (n-C14:0)  (cytosol)
   Genes: B965_RS07755 or B965_RS10005

142. Lysophospholipase L2 (2-acylglycerophosphotidate, n-C14:1) (LPLIPAL2A141), EC 3.1.1.5
   2-tetradec-7-enoyl-sn-glycerol 3-phosphate + H2O → Glycerol 3-phosphate + 2 H+ + tetradecenoate (n-C14:1)  (cytosol)
   Genes: B965_RS07755 or B965_RS10005

143. Lysophospholipase L2 (2-acylglycerophosphotidate, n-C16:0) (LPLIPAL2A160), EC 3.1.1.5
   2-hexadecanoyl-sn-glycerol 3-phosphate + H2O → Glycerol 3-phosphate + 2 H+ + Hexadecanoate (n-C16:0)  (cytosol)
   Genes: B965_RS07755 or B965_RS10005

144. Lysophospholipase L2 (2-acylglycerophosphotidate, n-C16:1) (LPLIPAL2A161), EC 3.1.1.5
   2-hexadec-9-enoyl-sn-glycerol 3-phosphate + H2O → Glycerol 3-phosphate + 2 H+ + Hexadecenoate (n-C16:1)  (cytosol)
   Genes: B965_RS10005 or B965_RS07755

145. Lysophospholipase L2 (2-acylglycerophosphotidate, n-C18:0) (LPLIPAL2A180), EC 3.1.1.5
   2-octadecanoyl-sn-glycerol 3-phosphate + H2O → Glycerol 3-phosphate + 2 H+ + octadecanoate (n-C18:0)  (cytosol)
   Genes: B965_RS10005 or B965_RS07755

146. Lysophospholipase L2 (2-acylglycerophosphotidate, n-C18:1) (LPLIPAL2A181), EC 3.1.1.5
   2-octadec-11-enoyl-sn-glycerol 3-phosphate + H2O → Glycerol 3-phosphate + 2 H+ + octadecenoate (n-C18:1)  (cytosol)
   Genes: B965_RS07755 or B965_RS10005

147. Lysophospholipase L2 (2-acylglycerophosphoethanolamine, n-C12:0) (LPLIPAL2E120), EC 3.1.1.5
   2-Acyl-sn-glycero-3-phosphoethanolamine (n-C12:0) + H2O → laurate + sn-Glycero-3-phosphoethanolamine + H+  (cytosol)
   Genes: B965_RS07755 or B965_RS10005

148. Lysophospholipase L2 (2-acylglycerophosphoethanolamine, n-C14:0) (LPLIPAL2E140), EC 3.1.1.5
   2-Acyl-sn-glycero-3-phosphoethanolamine (n-C14:0) + H2O → sn-Glycero-3-phosphoethanolamine + H+ + tetradecanoate (n-C14:0)  (cytosol)
   Genes: B965_RS07755 or B965_RS10005

149. Lysophospholipase L2 (2-acylglycerophosphoethanolamine, n-C14:1) (LPLIPAL2E141), EC 3.1.1.5
   2-Acyl-sn-glycero-3-phosphoethanolamine (n-C14:1) + H2O → sn-Glycero-3-phosphoethanolamine + H+ + tetradecenoate (n-C14:1)  (cytosol)
   Genes: B965_RS07755 or B965_RS10005

150. Lysophospholipase L2 (2-acylglycerophosphoethanolamine, n-C16:0) (LPLIPAL2E160), EC 3.1.1.5
   2-Acyl-sn-glycero-3-phosphoethanolamine (n-C16:0) + H2O → sn-Glycero-3-phosphoethanolamine + H+ + Hexadecanoate (n-C16:0)  (cytosol)
   Genes: B965_RS07755 or B965_RS10005

151. Lysophospholipase L2 (2-acylglycerophosphoethanolamine, n-C16:1) (LPLIPAL2E161), EC 3.1.1.5
   2-Acyl-sn-glycero-3-phosphoethanolamine (n-C16:1) + H2O → sn-Glycero-3-phosphoethanolamine + H+ + Hexadecenoate (n-C16:1)  (cytosol)
   Genes: B965_RS07755 or B965_RS10005

152. Lysophospholipase L2 (2-acylglycerophosphoethanolamine, n-C18:0) (LPLIPAL2E180), EC 3.1.1.5
   2-Acyl-sn-glycero-3-phosphoethanolamine (n-C18:0) + H2O → sn-Glycero-3-phosphoethanolamine + H+ + octadecanoate (n-C18:0)  (cytosol)
   Genes: B965_RS07755 or B965_RS10005

153. Lysophospholipase L2 (2-acylglycerophosphoethanolamine, n-C18:1) (LPLIPAL2E181), EC 3.1.1.5
   2-Acyl-sn-glycero-3-phosphoethanolamine (n-C18:1) + H2O → sn-Glycero-3-phosphoethanolamine + H+ + octadecenoate (n-C18:1)  (cytosol)
   Genes: B965_RS10005 or B965_RS07755

154. Lysophospholipase L2 (2-acylglycerophosphoglycerol, n-C12:0) (LPLIPAL2G120), EC 3.1.1.5
   2-Acyl-sn-glycero-3-phosphoglycerol (n-C12:0) + H2O → laurate + Glycerophosphoglycerol + H+  (cytosol)
   Genes: B965_RS10005 or B965_RS07755

155. Lysophospholipase L2 (2-acylglycerophosphoglycerol, n-C14:0) (LPLIPAL2G140), EC 3.1.1.5
   2-Acyl-sn-glycero-3-phosphoglycerol (n-C14:0) + H2O → Glycerophosphoglycerol + H+ + tetradecanoate (n-C14:0)  (cytosol)
   Genes: B965_RS10005 or B965_RS07755

156. Lysophospholipase L2 (2-acylglycerophosphoglycerol, n-C14:1) (LPLIPAL2G141), EC 3.1.1.5
   2-Acyl-sn-glycero-3-phosphoglycerol (n-C14:1) + H2O → Glycerophosphoglycerol + H+ + tetradecenoate (n-C14:1)  (cytosol)
   Genes: B965_RS10005 or B965_RS07755

157. Lysophospholipase L2 (2-acylglycerophosphoglycerol, n-C16:0) (LPLIPAL2G160), EC 3.1.1.5
   2-Acyl-sn-glycero-3-phosphoglycerol (n-C16:0) + H2O → Glycerophosphoglycerol + H+ + Hexadecanoate (n-C16:0)  (cytosol)
   Genes: B965_RS10005 or B965_RS07755

158. Lysophospholipase L2 (2-acylglycerophosphoglycerol, n-C16:1) (LPLIPAL2G161), EC 3.1.1.5
   2-Acyl-sn-glycero-3-phosphoglycerol (n-C16:1) + H2O → Glycerophosphoglycerol + H+ + Hexadecenoate (n-C16:1)  (cytosol)
   Genes: B965_RS10005 or B965_RS07755

159. Lysophospholipase L2 (2-acylglycerophosphoglycerol, n-C18:0) (LPLIPAL2G180), EC 3.1.1.5
   2-Acyl-sn-glycero-3-phosphoglycerol (n-C18:0) + H2O → Glycerophosphoglycerol + H+ + octadecanoate (n-C18:0)  (cytosol)
   Genes: B965_RS07755 or B965_RS10005

160. Lysophospholipase L2 (2-acylglycerophosphoglycerol, n-C18:1) (LPLIPAL2G181), EC 3.1.1.5
   2-Acyl-sn-glycero-3-phosphoglycerol (n-C18:1) + H2O → Glycerophosphoglycerol + H+ + octadecenoate (n-C18:1)  (cytosol)
   Genes: B965_RS07755 or B965_RS10005